One subsystem of Pre-synaptic neuron GSMM (SchroederLabWSU/ecMMU1868-TPS), a genome-scale metabolic model of Mus musculus: 1091 reactions and 60 genes (part 6 of 7).

reaction | equation | compartment | EC | gene rule | PMID
Long-Chain-Fatty-Acid Coenzyme A Ligase | 5Z,8Z,11Z-Eicosatrienoic Acid [endoplasmic_reticulum] + ATP [endoplasmic_reticulum] + CoA [endoplasmic_reticulum] + 2184.88 prot_A0A286YCF3 [cytoplasm] -> 5Z,8Z,11Z-Eicosatrienoyl Coenzyme A [endoplasmic_reticulum] + AMP [endoplasmic_reticulum] + H+ [endoplasmic_reticulum] + Diphosphate [endoplasmic_reticulum] | several | - | Acsl5 | -
Long-Chain-Fatty-Acid Coenzyme A Ligase | Heneicosanoic Acid [endoplasmic_reticulum] + ATP [endoplasmic_reticulum] + CoA [endoplasmic_reticulum] + 1.50764 prot_Q9QUJ7 [cytoplasm] -> Heneicosanoyl Coenzyme A [endoplasmic_reticulum] + AMP [endoplasmic_reticulum] + Diphosphate [endoplasmic_reticulum] | several | - | Acsl4 | -
Long-Chain-Fatty-Acid Coenzyme A Ligase | Heneicosanoic Acid [endoplasmic_reticulum] + ATP [endoplasmic_reticulum] + CoA [endoplasmic_reticulum] + 386.645 prot_D3YZ56 [cytoplasm] -> Heneicosanoyl Coenzyme A [endoplasmic_reticulum] + AMP [endoplasmic_reticulum] + Diphosphate [endoplasmic_reticulum] | several | - | Acsbg1 | -
Long-Chain-Fatty-Acid Coenzyme A Ligase | Heneicosanoic Acid [endoplasmic_reticulum] + ATP [endoplasmic_reticulum] + CoA [endoplasmic_reticulum] + 14.3669 prot_D3Z4I4 [cytoplasm] -> Heneicosanoyl Coenzyme A [endoplasmic_reticulum] + AMP [endoplasmic_reticulum] + Diphosphate [endoplasmic_reticulum] | several | - | Acsl3 | -
Long-Chain-Fatty-Acid Coenzyme A Ligase | Heneicosanoic Acid [endoplasmic_reticulum] + ATP [endoplasmic_reticulum] + CoA [endoplasmic_reticulum] + 11.4012 prot_Q2XU92 [cytoplasm] -> Heneicosanoyl Coenzyme A [endoplasmic_reticulum] + AMP [endoplasmic_reticulum] + Diphosphate [endoplasmic_reticulum] | several | - | Acsbg2 | -
Long-Chain-Fatty-Acid Coenzyme A Ligase | Heneicosanoic Acid [endoplasmic_reticulum] + ATP [endoplasmic_reticulum] + CoA [endoplasmic_reticulum] + 5.5421 prot_O35488 [cytoplasm] -> Heneicosanoyl Coenzyme A [endoplasmic_reticulum] + AMP [endoplasmic_reticulum] + Diphosphate [endoplasmic_reticulum] | several | - | Slc27a2 | -
Long-Chain-Fatty-Acid Coenzyme A Ligase | Heneicosanoic Acid [endoplasmic_reticulum] + ATP [endoplasmic_reticulum] + CoA [endoplasmic_reticulum] + 0.00151309 prot_A0A1B0GRS8 [cytoplasm] -> Heneicosanoyl Coenzyme A [endoplasmic_reticulum] + AMP [endoplasmic_reticulum] + Diphosphate [endoplasmic_reticulum] | several | - | Acsl1 | -
Long-Chain-Fatty-Acid Coenzyme A Ligase | Heneicosanoic Acid [endoplasmic_reticulum] + ATP [endoplasmic_reticulum] + CoA [endoplasmic_reticulum] + 9.34967 prot_B1ARG5 [cytoplasm] -> Heneicosanoyl Coenzyme A [endoplasmic_reticulum] + AMP [endoplasmic_reticulum] + Diphosphate [endoplasmic_reticulum] | several | - | Acsl6 | -
Long-Chain-Fatty-Acid Coenzyme A Ligase | Heneicosanoic Acid [endoplasmic_reticulum] + ATP [endoplasmic_reticulum] + CoA [endoplasmic_reticulum] + 2457.99 prot_A0A286YCF3 [cytoplasm] -> Heneicosanoyl Coenzyme A [endoplasmic_reticulum] + AMP [endoplasmic_reticulum] + Diphosphate [endoplasmic_reticulum] | several | - | Acsl5 | -
Long-Chain-Fatty-Acid Coenzyme A Ligase | ATP [endoplasmic_reticulum] + CoA [endoplasmic_reticulum] + Docosanoic Acid [endoplasmic_reticulum] + 1.50764 prot_Q9QUJ7 [cytoplasm] -> AMP [endoplasmic_reticulum] + Docosanoyl Coenzyme A [endoplasmic_reticulum] + Diphosphate [endoplasmic_reticulum] | several | - | Acsl4 | -
Long-Chain-Fatty-Acid Coenzyme A Ligase | ATP [endoplasmic_reticulum] + CoA [endoplasmic_reticulum] + Docosanoic Acid [endoplasmic_reticulum] + 386.645 prot_D3YZ56 [cytoplasm] -> AMP [endoplasmic_reticulum] + Docosanoyl Coenzyme A [endoplasmic_reticulum] + Diphosphate [endoplasmic_reticulum] | several | - | Acsbg1 | -
Long-Chain-Fatty-Acid Coenzyme A Ligase | ATP [endoplasmic_reticulum] + CoA [endoplasmic_reticulum] + Docosanoic Acid [endoplasmic_reticulum] + 14.3669 prot_D3Z4I4 [cytoplasm] -> AMP [endoplasmic_reticulum] + Docosanoyl Coenzyme A [endoplasmic_reticulum] + Diphosphate [endoplasmic_reticulum] | several | - | Acsl3 | -
Long-Chain-Fatty-Acid Coenzyme A Ligase | ATP [endoplasmic_reticulum] + CoA [endoplasmic_reticulum] + Docosanoic Acid [endoplasmic_reticulum] + 11.2521 prot_Q2XU92 [cytoplasm] -> AMP [endoplasmic_reticulum] + Docosanoyl Coenzyme A [endoplasmic_reticulum] + Diphosphate [endoplasmic_reticulum] | several | - | Acsbg2 | -
Long-Chain-Fatty-Acid Coenzyme A Ligase | ATP [endoplasmic_reticulum] + CoA [endoplasmic_reticulum] + Docosanoic Acid [endoplasmic_reticulum] + 5.5421 prot_O35488 [cytoplasm] -> AMP [endoplasmic_reticulum] + Docosanoyl Coenzyme A [endoplasmic_reticulum] + Diphosphate [endoplasmic_reticulum] | several | - | Slc27a2 | -
Long-Chain-Fatty-Acid Coenzyme A Ligase | ATP [endoplasmic_reticulum] + CoA [endoplasmic_reticulum] + Docosanoic Acid [endoplasmic_reticulum] + 0.00151309 prot_A0A1B0GRS8 [cytoplasm] -> AMP [endoplasmic_reticulum] + Docosanoyl Coenzyme A [endoplasmic_reticulum] + Diphosphate [endoplasmic_reticulum] | several | - | Acsl1 | -
Long-Chain-Fatty-Acid Coenzyme A Ligase | ATP [endoplasmic_reticulum] + CoA [endoplasmic_reticulum] + Docosanoic Acid [endoplasmic_reticulum] + 9.34967 prot_B1ARG5 [cytoplasm] -> AMP [endoplasmic_reticulum] + Docosanoyl Coenzyme A [endoplasmic_reticulum] + Diphosphate [endoplasmic_reticulum] | several | - | Acsl6 | -
Long-Chain-Fatty-Acid Coenzyme A Ligase | ATP [endoplasmic_reticulum] + CoA [endoplasmic_reticulum] + Docosanoic Acid [endoplasmic_reticulum] + 2457.99 prot_A0A286YCF3 [cytoplasm] -> AMP [endoplasmic_reticulum] + Docosanoyl Coenzyme A [endoplasmic_reticulum] + Diphosphate [endoplasmic_reticulum] | several | - | Acsl5 | -
Long-Chain-Fatty-Acid Coenzyme A Ligase | ATP [endoplasmic_reticulum] + CoA [endoplasmic_reticulum] + 13-Docosenoate [endoplasmic_reticulum] + 1.50764 prot_Q9QUJ7 [cytoplasm] -> Docosenoyl Coenzyme A [endoplasmic_reticulum] + AMP [endoplasmic_reticulum] + Diphosphate [endoplasmic_reticulum] | several | - | Acsl4 | -
Long-Chain-Fatty-Acid Coenzyme A Ligase | ATP [endoplasmic_reticulum] + CoA [endoplasmic_reticulum] + 13-Docosenoate [endoplasmic_reticulum] + 386.645 prot_D3YZ56 [cytoplasm] -> Docosenoyl Coenzyme A [endoplasmic_reticulum] + AMP [endoplasmic_reticulum] + Diphosphate [endoplasmic_reticulum] | several | - | Acsbg1 | -
Long-Chain-Fatty-Acid Coenzyme A Ligase | ATP [endoplasmic_reticulum] + CoA [endoplasmic_reticulum] + 13-Docosenoate [endoplasmic_reticulum] + 14.3669 prot_D3Z4I4 [cytoplasm] -> Docosenoyl Coenzyme A [endoplasmic_reticulum] + AMP [endoplasmic_reticulum] + Diphosphate [endoplasmic_reticulum] | several | - | Acsl3 | -
Long-Chain-Fatty-Acid Coenzyme A Ligase | ATP [endoplasmic_reticulum] + CoA [endoplasmic_reticulum] + 13-Docosenoate [endoplasmic_reticulum] + 9.04216 prot_Q2XU92 [cytoplasm] -> Docosenoyl Coenzyme A [endoplasmic_reticulum] + AMP [endoplasmic_reticulum] + Diphosphate [endoplasmic_reticulum] | several | - | Acsbg2 | -
Long-Chain-Fatty-Acid Coenzyme A Ligase | ATP [endoplasmic_reticulum] + CoA [endoplasmic_reticulum] + 13-Docosenoate [endoplasmic_reticulum] + 5.5421 prot_O35488 [cytoplasm] -> Docosenoyl Coenzyme A [endoplasmic_reticulum] + AMP [endoplasmic_reticulum] + Diphosphate [endoplasmic_reticulum] | several | - | Slc27a2 | -
Long-Chain-Fatty-Acid Coenzyme A Ligase | ATP [endoplasmic_reticulum] + CoA [endoplasmic_reticulum] + 13-Docosenoate [endoplasmic_reticulum] + 0.00151309 prot_A0A1B0GRS8 [cytoplasm] -> Docosenoyl Coenzyme A [endoplasmic_reticulum] + AMP [endoplasmic_reticulum] + Diphosphate [endoplasmic_reticulum] | several | - | Acsl1 | -
Long-Chain-Fatty-Acid Coenzyme A Ligase | ATP [endoplasmic_reticulum] + CoA [endoplasmic_reticulum] + 13-Docosenoate [endoplasmic_reticulum] + 9.34967 prot_B1ARG5 [cytoplasm] -> Docosenoyl Coenzyme A [endoplasmic_reticulum] + AMP [endoplasmic_reticulum] + Diphosphate [endoplasmic_reticulum] | several | - | Acsl6 | -
Long-Chain-Fatty-Acid Coenzyme A Ligase | ATP [endoplasmic_reticulum] + CoA [endoplasmic_reticulum] + 13-Docosenoate [endoplasmic_reticulum] + 2457.99 prot_A0A286YCF3 [cytoplasm] -> Docosenoyl Coenzyme A [endoplasmic_reticulum] + AMP [endoplasmic_reticulum] + Diphosphate [endoplasmic_reticulum] | several | - | Acsl5 | -
Long-Chain-Fatty-Acid Coenzyme A Ligase | 11Z-Docosenoic Acid [endoplasmic_reticulum] + ATP [endoplasmic_reticulum] + CoA [endoplasmic_reticulum] + 1.50764 prot_Q9QUJ7 [cytoplasm] -> 11Z-Docosenoyl Coenzyme A [endoplasmic_reticulum] + AMP [endoplasmic_reticulum] + Diphosphate [endoplasmic_reticulum] | several | - | Acsl4 | -
Long-Chain-Fatty-Acid Coenzyme A Ligase | 11Z-Docosenoic Acid [endoplasmic_reticulum] + ATP [endoplasmic_reticulum] + CoA [endoplasmic_reticulum] + 386.645 prot_D3YZ56 [cytoplasm] -> 11Z-Docosenoyl Coenzyme A [endoplasmic_reticulum] + AMP [endoplasmic_reticulum] + Diphosphate [endoplasmic_reticulum] | several | - | Acsbg1 | -
Long-Chain-Fatty-Acid Coenzyme A Ligase | 11Z-Docosenoic Acid [endoplasmic_reticulum] + ATP [endoplasmic_reticulum] + CoA [endoplasmic_reticulum] + 14.3669 prot_D3Z4I4 [cytoplasm] -> 11Z-Docosenoyl Coenzyme A [endoplasmic_reticulum] + AMP [endoplasmic_reticulum] + Diphosphate [endoplasmic_reticulum] | several | - | Acsl3 | -
Long-Chain-Fatty-Acid Coenzyme A Ligase | 11Z-Docosenoic Acid [endoplasmic_reticulum] + ATP [endoplasmic_reticulum] + CoA [endoplasmic_reticulum] + 9.04216 prot_Q2XU92 [cytoplasm] -> 11Z-Docosenoyl Coenzyme A [endoplasmic_reticulum] + AMP [endoplasmic_reticulum] + Diphosphate [endoplasmic_reticulum] | several | - | Acsbg2 | -
Long-Chain-Fatty-Acid Coenzyme A Ligase | 11Z-Docosenoic Acid [endoplasmic_reticulum] + ATP [endoplasmic_reticulum] + CoA [endoplasmic_reticulum] + 5.5421 prot_O35488 [cytoplasm] -> 11Z-Docosenoyl Coenzyme A [endoplasmic_reticulum] + AMP [endoplasmic_reticulum] + Diphosphate [endoplasmic_reticulum] | several | - | Slc27a2 | -
Long-Chain-Fatty-Acid Coenzyme A Ligase | 11Z-Docosenoic Acid [endoplasmic_reticulum] + ATP [endoplasmic_reticulum] + CoA [endoplasmic_reticulum] + 0.00151309 prot_A0A1B0GRS8 [cytoplasm] -> 11Z-Docosenoyl Coenzyme A [endoplasmic_reticulum] + AMP [endoplasmic_reticulum] + Diphosphate [endoplasmic_reticulum] | several | - | Acsl1 | -
Long-Chain-Fatty-Acid Coenzyme A Ligase | 11Z-Docosenoic Acid [endoplasmic_reticulum] + ATP [endoplasmic_reticulum] + CoA [endoplasmic_reticulum] + 9.34967 prot_B1ARG5 [cytoplasm] -> 11Z-Docosenoyl Coenzyme A [endoplasmic_reticulum] + AMP [endoplasmic_reticulum] + Diphosphate [endoplasmic_reticulum] | several | - | Acsl6 | -
Long-Chain-Fatty-Acid Coenzyme A Ligase | 11Z-Docosenoic Acid [endoplasmic_reticulum] + ATP [endoplasmic_reticulum] + CoA [endoplasmic_reticulum] + 2457.99 prot_A0A286YCF3 [cytoplasm] -> 11Z-Docosenoyl Coenzyme A [endoplasmic_reticulum] + AMP [endoplasmic_reticulum] + Diphosphate [endoplasmic_reticulum] | several | - | Acsl5 | -
Long-Chain-Fatty-Acid Coenzyme A Ligase | Tricosanoic Acid [endoplasmic_reticulum] + ATP [endoplasmic_reticulum] + CoA [endoplasmic_reticulum] + 1.50764 prot_Q9QUJ7 [cytoplasm] -> Tricosanoyl Coenzyme A [endoplasmic_reticulum] + AMP [endoplasmic_reticulum] + Diphosphate [endoplasmic_reticulum] | several | - | Acsl4 | -
Long-Chain-Fatty-Acid Coenzyme A Ligase | Tricosanoic Acid [endoplasmic_reticulum] + ATP [endoplasmic_reticulum] + CoA [endoplasmic_reticulum] + 386.645 prot_D3YZ56 [cytoplasm] -> Tricosanoyl Coenzyme A [endoplasmic_reticulum] + AMP [endoplasmic_reticulum] + Diphosphate [endoplasmic_reticulum] | several | - | Acsbg1 | -
Long-Chain-Fatty-Acid Coenzyme A Ligase | Tricosanoic Acid [endoplasmic_reticulum] + ATP [endoplasmic_reticulum] + CoA [endoplasmic_reticulum] + 14.3669 prot_D3Z4I4 [cytoplasm] -> Tricosanoyl Coenzyme A [endoplasmic_reticulum] + AMP [endoplasmic_reticulum] + Diphosphate [endoplasmic_reticulum] | several | - | Acsl3 | -
Long-Chain-Fatty-Acid Coenzyme A Ligase | Tricosanoic Acid [endoplasmic_reticulum] + ATP [endoplasmic_reticulum] + CoA [endoplasmic_reticulum] + 11.1175 prot_Q2XU92 [cytoplasm] -> Tricosanoyl Coenzyme A [endoplasmic_reticulum] + AMP [endoplasmic_reticulum] + Diphosphate [endoplasmic_reticulum] | several | - | Acsbg2 | -
Long-Chain-Fatty-Acid Coenzyme A Ligase | Tricosanoic Acid [endoplasmic_reticulum] + ATP [endoplasmic_reticulum] + CoA [endoplasmic_reticulum] + 5.5421 prot_O35488 [cytoplasm] -> Tricosanoyl Coenzyme A [endoplasmic_reticulum] + AMP [endoplasmic_reticulum] + Diphosphate [endoplasmic_reticulum] | several | - | Slc27a2 | -
Long-Chain-Fatty-Acid Coenzyme A Ligase | Tricosanoic Acid [endoplasmic_reticulum] + ATP [endoplasmic_reticulum] + CoA [endoplasmic_reticulum] + 0.00151309 prot_A0A1B0GRS8 [cytoplasm] -> Tricosanoyl Coenzyme A [endoplasmic_reticulum] + AMP [endoplasmic_reticulum] + Diphosphate [endoplasmic_reticulum] | several | - | Acsl1 | -
Long-Chain-Fatty-Acid Coenzyme A Ligase | Tricosanoic Acid [endoplasmic_reticulum] + ATP [endoplasmic_reticulum] + CoA [endoplasmic_reticulum] + 9.34967 prot_B1ARG5 [cytoplasm] -> Tricosanoyl Coenzyme A [endoplasmic_reticulum] + AMP [endoplasmic_reticulum] + Diphosphate [endoplasmic_reticulum] | several | - | Acsl6 | -
Long-Chain-Fatty-Acid Coenzyme A Ligase | Tricosanoic Acid [endoplasmic_reticulum] + ATP [endoplasmic_reticulum] + CoA [endoplasmic_reticulum] + 2457.99 prot_A0A286YCF3 [cytoplasm] -> Tricosanoyl Coenzyme A [endoplasmic_reticulum] + AMP [endoplasmic_reticulum] + Diphosphate [endoplasmic_reticulum] | several | - | Acsl5 | -
Long-Chain-Fatty-Acid Coenzyme A Ligase | ATP [endoplasmic_reticulum] + CoA [endoplasmic_reticulum] + Lignocerate [endoplasmic_reticulum] + 1.50764 prot_Q9QUJ7 [cytoplasm] -> AMP [endoplasmic_reticulum] + Diphosphate [endoplasmic_reticulum] + Tetracosanoyl Coenzyme A [endoplasmic_reticulum] | several | - | Acsl4 | -
Long-Chain-Fatty-Acid Coenzyme A Ligase | ATP [endoplasmic_reticulum] + CoA [endoplasmic_reticulum] + Lignocerate [endoplasmic_reticulum] + 324.283 prot_D3YZ56 [cytoplasm] -> AMP [endoplasmic_reticulum] + Diphosphate [endoplasmic_reticulum] + Tetracosanoyl Coenzyme A [endoplasmic_reticulum] | several | - | Acsbg1 | -
Long-Chain-Fatty-Acid Coenzyme A Ligase | ATP [endoplasmic_reticulum] + CoA [endoplasmic_reticulum] + Lignocerate [endoplasmic_reticulum] + 12.4048 prot_D3Z4I4 [cytoplasm] -> AMP [endoplasmic_reticulum] + Diphosphate [endoplasmic_reticulum] + Tetracosanoyl Coenzyme A [endoplasmic_reticulum] | several | - | Acsl3 | -
Long-Chain-Fatty-Acid Coenzyme A Ligase | ATP [endoplasmic_reticulum] + CoA [endoplasmic_reticulum] + Lignocerate [endoplasmic_reticulum] + 9.22026 prot_Q2XU92 [cytoplasm] -> AMP [endoplasmic_reticulum] + Diphosphate [endoplasmic_reticulum] + Tetracosanoyl Coenzyme A [endoplasmic_reticulum] | several | - | Acsbg2 | -
Long-Chain-Fatty-Acid Coenzyme A Ligase | ATP [endoplasmic_reticulum] + CoA [endoplasmic_reticulum] + Lignocerate [endoplasmic_reticulum] + 5.5421 prot_O35488 [cytoplasm] -> AMP [endoplasmic_reticulum] + Diphosphate [endoplasmic_reticulum] + Tetracosanoyl Coenzyme A [endoplasmic_reticulum] | several | - | Slc27a2 | -
Long-Chain-Fatty-Acid Coenzyme A Ligase | ATP [endoplasmic_reticulum] + CoA [endoplasmic_reticulum] + Lignocerate [endoplasmic_reticulum] + 0.00151309 prot_A0A1B0GRS8 [cytoplasm] -> AMP [endoplasmic_reticulum] + Diphosphate [endoplasmic_reticulum] + Tetracosanoyl Coenzyme A [endoplasmic_reticulum] | several | - | Acsl1 | -
Long-Chain-Fatty-Acid Coenzyme A Ligase | ATP [endoplasmic_reticulum] + CoA [endoplasmic_reticulum] + Lignocerate [endoplasmic_reticulum] + 9.34967 prot_B1ARG5 [cytoplasm] -> AMP [endoplasmic_reticulum] + Diphosphate [endoplasmic_reticulum] + Tetracosanoyl Coenzyme A [endoplasmic_reticulum] | several | - | Acsl6 | -
Long-Chain-Fatty-Acid Coenzyme A Ligase | ATP [endoplasmic_reticulum] + CoA [endoplasmic_reticulum] + Lignocerate [endoplasmic_reticulum] + 2184.88 prot_A0A286YCF3 [cytoplasm] -> AMP [endoplasmic_reticulum] + Diphosphate [endoplasmic_reticulum] + Tetracosanoyl Coenzyme A [endoplasmic_reticulum] | several | - | Acsl5 | -
Long-Chain-Fatty-Acid Coenzyme A Ligase | ATP [endoplasmic_reticulum] + CoA [endoplasmic_reticulum] + Nervonic Acid [endoplasmic_reticulum] + 1.50764 prot_Q9QUJ7 [cytoplasm] -> AMP [endoplasmic_reticulum] + Cis-15-Tetracosenoyl Coenzyme A [endoplasmic_reticulum] + Diphosphate [endoplasmic_reticulum] | several | - | Acsl4 | -
Long-Chain-Fatty-Acid Coenzyme A Ligase | ATP [endoplasmic_reticulum] + CoA [endoplasmic_reticulum] + Nervonic Acid [endoplasmic_reticulum] + 386.645 prot_D3YZ56 [cytoplasm] -> AMP [endoplasmic_reticulum] + Cis-15-Tetracosenoyl Coenzyme A [endoplasmic_reticulum] + Diphosphate [endoplasmic_reticulum] | several | - | Acsbg1 | -
Long-Chain-Fatty-Acid Coenzyme A Ligase | ATP [endoplasmic_reticulum] + CoA [endoplasmic_reticulum] + Nervonic Acid [endoplasmic_reticulum] + 14.3669 prot_D3Z4I4 [cytoplasm] -> AMP [endoplasmic_reticulum] + Cis-15-Tetracosenoyl Coenzyme A [endoplasmic_reticulum] + Diphosphate [endoplasmic_reticulum] | several | - | Acsl3 | -
Long-Chain-Fatty-Acid Coenzyme A Ligase | ATP [endoplasmic_reticulum] + CoA [endoplasmic_reticulum] + Nervonic Acid [endoplasmic_reticulum] + 9.05962 prot_Q2XU92 [cytoplasm] -> AMP [endoplasmic_reticulum] + Cis-15-Tetracosenoyl Coenzyme A [endoplasmic_reticulum] + Diphosphate [endoplasmic_reticulum] | several | - | Acsbg2 | -
Long-Chain-Fatty-Acid Coenzyme A Ligase | ATP [endoplasmic_reticulum] + CoA [endoplasmic_reticulum] + Nervonic Acid [endoplasmic_reticulum] + 5.5421 prot_O35488 [cytoplasm] -> AMP [endoplasmic_reticulum] + Cis-15-Tetracosenoyl Coenzyme A [endoplasmic_reticulum] + Diphosphate [endoplasmic_reticulum] | several | - | Slc27a2 | -
Long-Chain-Fatty-Acid Coenzyme A Ligase | ATP [endoplasmic_reticulum] + CoA [endoplasmic_reticulum] + Nervonic Acid [endoplasmic_reticulum] + 0.00151309 prot_A0A1B0GRS8 [cytoplasm] -> AMP [endoplasmic_reticulum] + Cis-15-Tetracosenoyl Coenzyme A [endoplasmic_reticulum] + Diphosphate [endoplasmic_reticulum] | several | - | Acsl1 | -
Long-Chain-Fatty-Acid Coenzyme A Ligase | ATP [endoplasmic_reticulum] + CoA [endoplasmic_reticulum] + Nervonic Acid [endoplasmic_reticulum] + 9.34967 prot_B1ARG5 [cytoplasm] -> AMP [endoplasmic_reticulum] + Cis-15-Tetracosenoyl Coenzyme A [endoplasmic_reticulum] + Diphosphate [endoplasmic_reticulum] | several | - | Acsl6 | -
Long-Chain-Fatty-Acid Coenzyme A Ligase | ATP [endoplasmic_reticulum] + CoA [endoplasmic_reticulum] + Nervonic Acid [endoplasmic_reticulum] + 2457.99 prot_A0A286YCF3 [cytoplasm] -> AMP [endoplasmic_reticulum] + Cis-15-Tetracosenoyl Coenzyme A [endoplasmic_reticulum] + Diphosphate [endoplasmic_reticulum] | several | - | Acsl5 | -
Long-Chain-Fatty-Acid Coenzyme A Ligase | ATP [endoplasmic_reticulum] + CoA [endoplasmic_reticulum] + Cerotic Acid [endoplasmic_reticulum] + 1.50764 prot_Q9QUJ7 [cytoplasm] -> AMP [endoplasmic_reticulum] + Hexacosanoyl Coenzyme A [endoplasmic_reticulum] + Diphosphate [endoplasmic_reticulum] | several | - | Acsl4 | -
Long-Chain-Fatty-Acid Coenzyme A Ligase | ATP [endoplasmic_reticulum] + CoA [endoplasmic_reticulum] + Cerotic Acid [endoplasmic_reticulum] + 386.645 prot_D3YZ56 [cytoplasm] -> AMP [endoplasmic_reticulum] + Hexacosanoyl Coenzyme A [endoplasmic_reticulum] + Diphosphate [endoplasmic_reticulum] | several | - | Acsbg1 | -
Long-Chain-Fatty-Acid Coenzyme A Ligase | ATP [endoplasmic_reticulum] + CoA [endoplasmic_reticulum] + Cerotic Acid [endoplasmic_reticulum] + 14.3669 prot_D3Z4I4 [cytoplasm] -> AMP [endoplasmic_reticulum] + Hexacosanoyl Coenzyme A [endoplasmic_reticulum] + Diphosphate [endoplasmic_reticulum] | several | - | Acsl3 | -
Long-Chain-Fatty-Acid Coenzyme A Ligase | ATP [endoplasmic_reticulum] + CoA [endoplasmic_reticulum] + Cerotic Acid [endoplasmic_reticulum] + 10.7825 prot_Q2XU92 [cytoplasm] -> AMP [endoplasmic_reticulum] + Hexacosanoyl Coenzyme A [endoplasmic_reticulum] + Diphosphate [endoplasmic_reticulum] | several | - | Acsbg2 | -
Long-Chain-Fatty-Acid Coenzyme A Ligase | ATP [endoplasmic_reticulum] + CoA [endoplasmic_reticulum] + Cerotic Acid [endoplasmic_reticulum] + 5.5421 prot_O35488 [cytoplasm] -> AMP [endoplasmic_reticulum] + Hexacosanoyl Coenzyme A [endoplasmic_reticulum] + Diphosphate [endoplasmic_reticulum] | several | - | Slc27a2 | -
Long-Chain-Fatty-Acid Coenzyme A Ligase | ATP [endoplasmic_reticulum] + CoA [endoplasmic_reticulum] + Cerotic Acid [endoplasmic_reticulum] + 0.00151309 prot_A0A1B0GRS8 [cytoplasm] -> AMP [endoplasmic_reticulum] + Hexacosanoyl Coenzyme A [endoplasmic_reticulum] + Diphosphate [endoplasmic_reticulum] | several | - | Acsl1 | -
Long-Chain-Fatty-Acid Coenzyme A Ligase | ATP [endoplasmic_reticulum] + CoA [endoplasmic_reticulum] + Cerotic Acid [endoplasmic_reticulum] + 9.34967 prot_B1ARG5 [cytoplasm] -> AMP [endoplasmic_reticulum] + Hexacosanoyl Coenzyme A [endoplasmic_reticulum] + Diphosphate [endoplasmic_reticulum] | several | - | Acsl6 | -
Long-Chain-Fatty-Acid Coenzyme A Ligase | ATP [endoplasmic_reticulum] + CoA [endoplasmic_reticulum] + Cerotic Acid [endoplasmic_reticulum] + 2457.99 prot_A0A286YCF3 [cytoplasm] -> AMP [endoplasmic_reticulum] + Hexacosanoyl Coenzyme A [endoplasmic_reticulum] + Diphosphate [endoplasmic_reticulum] | several | - | Acsl5 | -
Long-Chain-Fatty-Acid Coenzyme A Ligase | 17Z-Hexacosenoic Acid [endoplasmic_reticulum] + ATP [endoplasmic_reticulum] + CoA [endoplasmic_reticulum] + 1.50764 prot_Q9QUJ7 [cytoplasm] -> 17Z-Hexacosenoyl Coenzyme A [endoplasmic_reticulum] + AMP [endoplasmic_reticulum] + Diphosphate [endoplasmic_reticulum] | several | - | Acsl4 | -
Long-Chain-Fatty-Acid Coenzyme A Ligase | 17Z-Hexacosenoic Acid [endoplasmic_reticulum] + ATP [endoplasmic_reticulum] + CoA [endoplasmic_reticulum] + 386.645 prot_D3YZ56 [cytoplasm] -> 17Z-Hexacosenoyl Coenzyme A [endoplasmic_reticulum] + AMP [endoplasmic_reticulum] + Diphosphate [endoplasmic_reticulum] | several | - | Acsbg1 | -
Long-Chain-Fatty-Acid Coenzyme A Ligase | 17Z-Hexacosenoic Acid [endoplasmic_reticulum] + ATP [endoplasmic_reticulum] + CoA [endoplasmic_reticulum] + 14.3669 prot_D3Z4I4 [cytoplasm] -> 17Z-Hexacosenoyl Coenzyme A [endoplasmic_reticulum] + AMP [endoplasmic_reticulum] + Diphosphate [endoplasmic_reticulum] | several | - | Acsl3 | -
Long-Chain-Fatty-Acid Coenzyme A Ligase | 17Z-Hexacosenoic Acid [endoplasmic_reticulum] + ATP [endoplasmic_reticulum] + CoA [endoplasmic_reticulum] + 9.07476 prot_Q2XU92 [cytoplasm] -> 17Z-Hexacosenoyl Coenzyme A [endoplasmic_reticulum] + AMP [endoplasmic_reticulum] + Diphosphate [endoplasmic_reticulum] | several | - | Acsbg2 | -
Long-Chain-Fatty-Acid Coenzyme A Ligase | 17Z-Hexacosenoic Acid [endoplasmic_reticulum] + ATP [endoplasmic_reticulum] + CoA [endoplasmic_reticulum] + 5.5421 prot_O35488 [cytoplasm] -> 17Z-Hexacosenoyl Coenzyme A [endoplasmic_reticulum] + AMP [endoplasmic_reticulum] + Diphosphate [endoplasmic_reticulum] | several | - | Slc27a2 | -
Long-Chain-Fatty-Acid Coenzyme A Ligase | 17Z-Hexacosenoic Acid [endoplasmic_reticulum] + ATP [endoplasmic_reticulum] + CoA [endoplasmic_reticulum] + 0.00151309 prot_A0A1B0GRS8 [cytoplasm] -> 17Z-Hexacosenoyl Coenzyme A [endoplasmic_reticulum] + AMP [endoplasmic_reticulum] + Diphosphate [endoplasmic_reticulum] | several | - | Acsl1 | -
Long-Chain-Fatty-Acid Coenzyme A Ligase | 17Z-Hexacosenoic Acid [endoplasmic_reticulum] + ATP [endoplasmic_reticulum] + CoA [endoplasmic_reticulum] + 9.34967 prot_B1ARG5 [cytoplasm] -> 17Z-Hexacosenoyl Coenzyme A [endoplasmic_reticulum] + AMP [endoplasmic_reticulum] + Diphosphate [endoplasmic_reticulum] | several | - | Acsl6 | -
Long-Chain-Fatty-Acid Coenzyme A Ligase | 17Z-Hexacosenoic Acid [endoplasmic_reticulum] + ATP [endoplasmic_reticulum] + CoA [endoplasmic_reticulum] + 2457.99 prot_A0A286YCF3 [cytoplasm] -> 17Z-Hexacosenoyl Coenzyme A [endoplasmic_reticulum] + AMP [endoplasmic_reticulum] + Diphosphate [endoplasmic_reticulum] | several | - | Acsl5 | -
Long-Chain-Fatty-Acid Coenzyme A Ligase | ATP [endoplasmic_reticulum] + CoA [endoplasmic_reticulum] + 1.50764 prot_Q9QUJ7 [cytoplasm] + Stearidonic Acid C18:4, N-3 [endoplasmic_reticulum] -> AMP [endoplasmic_reticulum] + Diphosphate [endoplasmic_reticulum] + Stearidonoyl Coenzyme A [endoplasmic_reticulum] | several | - | Acsl4 | -
Long-Chain-Fatty-Acid Coenzyme A Ligase | ATP [endoplasmic_reticulum] + CoA [endoplasmic_reticulum] + 386.645 prot_D3YZ56 [cytoplasm] + Stearidonic Acid C18:4, N-3 [endoplasmic_reticulum] -> AMP [endoplasmic_reticulum] + Diphosphate [endoplasmic_reticulum] + Stearidonoyl Coenzyme A [endoplasmic_reticulum] | several | - | Acsbg1 | -
Long-Chain-Fatty-Acid Coenzyme A Ligase | ATP [endoplasmic_reticulum] + CoA [endoplasmic_reticulum] + 14.3669 prot_D3Z4I4 [cytoplasm] + Stearidonic Acid C18:4, N-3 [endoplasmic_reticulum] -> AMP [endoplasmic_reticulum] + Diphosphate [endoplasmic_reticulum] + Stearidonoyl Coenzyme A [endoplasmic_reticulum] | several | - | Acsl3 | -
Long-Chain-Fatty-Acid Coenzyme A Ligase | ATP [endoplasmic_reticulum] + CoA [endoplasmic_reticulum] + 18.044 prot_Q2XU92 [cytoplasm] + Stearidonic Acid C18:4, N-3 [endoplasmic_reticulum] -> AMP [endoplasmic_reticulum] + Diphosphate [endoplasmic_reticulum] + Stearidonoyl Coenzyme A [endoplasmic_reticulum] | several | - | Acsbg2 | -
Long-Chain-Fatty-Acid Coenzyme A Ligase | ATP [endoplasmic_reticulum] + CoA [endoplasmic_reticulum] + 5.5421 prot_O35488 [cytoplasm] + Stearidonic Acid C18:4, N-3 [endoplasmic_reticulum] -> AMP [endoplasmic_reticulum] + Diphosphate [endoplasmic_reticulum] + Stearidonoyl Coenzyme A [endoplasmic_reticulum] | several | - | Slc27a2 | -
Long-Chain-Fatty-Acid Coenzyme A Ligase | ATP [endoplasmic_reticulum] + CoA [endoplasmic_reticulum] + 0.00151309 prot_A0A1B0GRS8 [cytoplasm] + Stearidonic Acid C18:4, N-3 [endoplasmic_reticulum] -> AMP [endoplasmic_reticulum] + Diphosphate [endoplasmic_reticulum] + Stearidonoyl Coenzyme A [endoplasmic_reticulum] | several | - | Acsl1 | -
Long-Chain-Fatty-Acid Coenzyme A Ligase | ATP [endoplasmic_reticulum] + CoA [endoplasmic_reticulum] + 9.34967 prot_B1ARG5 [cytoplasm] + Stearidonic Acid C18:4, N-3 [endoplasmic_reticulum] -> AMP [endoplasmic_reticulum] + Diphosphate [endoplasmic_reticulum] + Stearidonoyl Coenzyme A [endoplasmic_reticulum] | several | - | Acsl6 | -
Long-Chain-Fatty-Acid Coenzyme A Ligase | ATP [endoplasmic_reticulum] + CoA [endoplasmic_reticulum] + 2457.99 prot_A0A286YCF3 [cytoplasm] + Stearidonic Acid C18:4, N-3 [endoplasmic_reticulum] -> AMP [endoplasmic_reticulum] + Diphosphate [endoplasmic_reticulum] + Stearidonoyl Coenzyme A [endoplasmic_reticulum] | several | - | Acsl5 | -
Long-Chain-Fatty-Acid Coenzyme A Ligase | ATP [endoplasmic_reticulum] + CoA [endoplasmic_reticulum] + Omega-3-Arachidonic Acid [endoplasmic_reticulum] + 1.50764 prot_Q9QUJ7 [cytoplasm] -> AMP [endoplasmic_reticulum] + (8Z,11Z,14Z,17Z)-Eicosatetraenoyl Coenzyme A [endoplasmic_reticulum] + Diphosphate [endoplasmic_reticulum] | several | - | Acsl4 | -
Long-Chain-Fatty-Acid Coenzyme A Ligase | ATP [endoplasmic_reticulum] + CoA [endoplasmic_reticulum] + Omega-3-Arachidonic Acid [endoplasmic_reticulum] + 84.8336 prot_D3YZ56 [cytoplasm] -> AMP [endoplasmic_reticulum] + (8Z,11Z,14Z,17Z)-Eicosatetraenoyl Coenzyme A [endoplasmic_reticulum] + Diphosphate [endoplasmic_reticulum] | several | - | Acsbg1 | -
Long-Chain-Fatty-Acid Coenzyme A Ligase | ATP [endoplasmic_reticulum] + CoA [endoplasmic_reticulum] + Omega-3-Arachidonic Acid [endoplasmic_reticulum] + 3.52128 prot_D3Z4I4 [cytoplasm] -> AMP [endoplasmic_reticulum] + (8Z,11Z,14Z,17Z)-Eicosatetraenoyl Coenzyme A [endoplasmic_reticulum] + Diphosphate [endoplasmic_reticulum] | several | - | Acsl3 | -
Long-Chain-Fatty-Acid Coenzyme A Ligase | ATP [endoplasmic_reticulum] + CoA [endoplasmic_reticulum] + Omega-3-Arachidonic Acid [endoplasmic_reticulum] + 8.71356 prot_Q2XU92 [cytoplasm] -> AMP [endoplasmic_reticulum] + (8Z,11Z,14Z,17Z)-Eicosatetraenoyl Coenzyme A [endoplasmic_reticulum] + Diphosphate [endoplasmic_reticulum] | several | - | Acsbg2 | -
Long-Chain-Fatty-Acid Coenzyme A Ligase | ATP [endoplasmic_reticulum] + CoA [endoplasmic_reticulum] + Omega-3-Arachidonic Acid [endoplasmic_reticulum] + 2.59852 prot_O35488 [cytoplasm] -> AMP [endoplasmic_reticulum] + (8Z,11Z,14Z,17Z)-Eicosatetraenoyl Coenzyme A [endoplasmic_reticulum] + Diphosphate [endoplasmic_reticulum] | several | - | Slc27a2 | -
Long-Chain-Fatty-Acid Coenzyme A Ligase | ATP [endoplasmic_reticulum] + CoA [endoplasmic_reticulum] + Omega-3-Arachidonic Acid [endoplasmic_reticulum] + 0.00135883 prot_A0A1B0GRS8 [cytoplasm] -> AMP [endoplasmic_reticulum] + (8Z,11Z,14Z,17Z)-Eicosatetraenoyl Coenzyme A [endoplasmic_reticulum] + Diphosphate [endoplasmic_reticulum] | several | - | Acsl1 | -
Long-Chain-Fatty-Acid Coenzyme A Ligase | ATP [endoplasmic_reticulum] + CoA [endoplasmic_reticulum] + Omega-3-Arachidonic Acid [endoplasmic_reticulum] + 1.90886 prot_B1ARG5 [cytoplasm] -> AMP [endoplasmic_reticulum] + (8Z,11Z,14Z,17Z)-Eicosatetraenoyl Coenzyme A [endoplasmic_reticulum] + Diphosphate [endoplasmic_reticulum] | several | - | Acsl6 | -
Long-Chain-Fatty-Acid Coenzyme A Ligase | ATP [endoplasmic_reticulum] + CoA [endoplasmic_reticulum] + Omega-3-Arachidonic Acid [endoplasmic_reticulum] + 2184.88 prot_A0A286YCF3 [cytoplasm] -> AMP [endoplasmic_reticulum] + (8Z,11Z,14Z,17Z)-Eicosatetraenoyl Coenzyme A [endoplasmic_reticulum] + Diphosphate [endoplasmic_reticulum] | several | - | Acsl5 | -
Long-Chain-Fatty-Acid Coenzyme A Ligase | ATP [endoplasmic_reticulum] + Docosapentaenoic Acid [endoplasmic_reticulum] + CoA [endoplasmic_reticulum] + 1.11252 prot_Q9QUJ7 [cytoplasm] -> AMP [endoplasmic_reticulum] + Docosa-7,10,13,16,19-All-Cis-Pentaenoyl Coenzyme A [endoplasmic_reticulum] + Diphosphate [endoplasmic_reticulum] | several | - | Acsl4 | -
Long-Chain-Fatty-Acid Coenzyme A Ligase | ATP [endoplasmic_reticulum] + Docosapentaenoic Acid [endoplasmic_reticulum] + CoA [endoplasmic_reticulum] + 22.4392 prot_D3YZ56 [cytoplasm] -> AMP [endoplasmic_reticulum] + Docosa-7,10,13,16,19-All-Cis-Pentaenoyl Coenzyme A [endoplasmic_reticulum] + Diphosphate [endoplasmic_reticulum] | several | - | Acsbg1 | -
Long-Chain-Fatty-Acid Coenzyme A Ligase | ATP [endoplasmic_reticulum] + Docosapentaenoic Acid [endoplasmic_reticulum] + CoA [endoplasmic_reticulum] + 2.55479 prot_D3Z4I4 [cytoplasm] -> AMP [endoplasmic_reticulum] + Docosa-7,10,13,16,19-All-Cis-Pentaenoyl Coenzyme A [endoplasmic_reticulum] + Diphosphate [endoplasmic_reticulum] | several | - | Acsl3 | -
Long-Chain-Fatty-Acid Coenzyme A Ligase | ATP [endoplasmic_reticulum] + Docosapentaenoic Acid [endoplasmic_reticulum] + CoA [endoplasmic_reticulum] + 7.5201 prot_Q2XU92 [cytoplasm] -> AMP [endoplasmic_reticulum] + Docosa-7,10,13,16,19-All-Cis-Pentaenoyl Coenzyme A [endoplasmic_reticulum] + Diphosphate [endoplasmic_reticulum] | several | - | Acsbg2 | -
Long-Chain-Fatty-Acid Coenzyme A Ligase | ATP [endoplasmic_reticulum] + Docosapentaenoic Acid [endoplasmic_reticulum] + CoA [endoplasmic_reticulum] + 1.64931 prot_O35488 [cytoplasm] -> AMP [endoplasmic_reticulum] + Docosa-7,10,13,16,19-All-Cis-Pentaenoyl Coenzyme A [endoplasmic_reticulum] + Diphosphate [endoplasmic_reticulum] | several | - | Slc27a2 | -
Long-Chain-Fatty-Acid Coenzyme A Ligase | ATP [endoplasmic_reticulum] + Docosapentaenoic Acid [endoplasmic_reticulum] + CoA [endoplasmic_reticulum] + 0.000915878 prot_A0A1B0GRS8 [cytoplasm] -> AMP [endoplasmic_reticulum] + Docosa-7,10,13,16,19-All-Cis-Pentaenoyl Coenzyme A [endoplasmic_reticulum] + Diphosphate [endoplasmic_reticulum] | several | - | Acsl1 | -
Long-Chain-Fatty-Acid Coenzyme A Ligase | ATP [endoplasmic_reticulum] + Docosapentaenoic Acid [endoplasmic_reticulum] + CoA [endoplasmic_reticulum] + 1.45574 prot_B1ARG5 [cytoplasm] -> AMP [endoplasmic_reticulum] + Docosa-7,10,13,16,19-All-Cis-Pentaenoyl Coenzyme A [endoplasmic_reticulum] + Diphosphate [endoplasmic_reticulum] | several | - | Acsl6 | -
Long-Chain-Fatty-Acid Coenzyme A Ligase | ATP [endoplasmic_reticulum] + Docosapentaenoic Acid [endoplasmic_reticulum] + CoA [endoplasmic_reticulum] + 2184.88 prot_A0A286YCF3 [cytoplasm] -> AMP [endoplasmic_reticulum] + Docosa-7,10,13,16,19-All-Cis-Pentaenoyl Coenzyme A [endoplasmic_reticulum] + Diphosphate [endoplasmic_reticulum] | several | - | Acsl5 | -
Long-Chain-Fatty-Acid Coenzyme A Ligase | ATP [endoplasmic_reticulum] + CoA [endoplasmic_reticulum] + 1.28695 prot_Q9QUJ7 [cytoplasm] + 9Z,12Z,15Z,18Z,21Z-Tetracosapentaenoic Acid [endoplasmic_reticulum] -> AMP [endoplasmic_reticulum] + Diphosphate [endoplasmic_reticulum] + (9Z,12Z,15Z,18Z,21Z)-Tetracosapentaenoyl Coenzyme A [endoplasmic_reticulum] | several | - | Acsl4 | -
Long-Chain-Fatty-Acid Coenzyme A Ligase | ATP [endoplasmic_reticulum] + CoA [endoplasmic_reticulum] + 39.5779 prot_D3YZ56 [cytoplasm] + 9Z,12Z,15Z,18Z,21Z-Tetracosapentaenoic Acid [endoplasmic_reticulum] -> AMP [endoplasmic_reticulum] + Diphosphate [endoplasmic_reticulum] + (9Z,12Z,15Z,18Z,21Z)-Tetracosapentaenoyl Coenzyme A [endoplasmic_reticulum] | several | - | Acsbg1 | -
Long-Chain-Fatty-Acid Coenzyme A Ligase | ATP [endoplasmic_reticulum] + CoA [endoplasmic_reticulum] + 2.9574 prot_D3Z4I4 [cytoplasm] + 9Z,12Z,15Z,18Z,21Z-Tetracosapentaenoic Acid [endoplasmic_reticulum] -> AMP [endoplasmic_reticulum] + Diphosphate [endoplasmic_reticulum] + (9Z,12Z,15Z,18Z,21Z)-Tetracosapentaenoyl Coenzyme A [endoplasmic_reticulum] | several | - | Acsl3 | -
Long-Chain-Fatty-Acid Coenzyme A Ligase | ATP [endoplasmic_reticulum] + CoA [endoplasmic_reticulum] + 8.0459 prot_Q2XU92 [cytoplasm] + 9Z,12Z,15Z,18Z,21Z-Tetracosapentaenoic Acid [endoplasmic_reticulum] -> AMP [endoplasmic_reticulum] + Diphosphate [endoplasmic_reticulum] + (9Z,12Z,15Z,18Z,21Z)-Tetracosapentaenoyl Coenzyme A [endoplasmic_reticulum] | several | - | Acsbg2 | -
Long-Chain-Fatty-Acid Coenzyme A Ligase | ATP [endoplasmic_reticulum] + CoA [endoplasmic_reticulum] + 2.01545 prot_O35488 [cytoplasm] + 9Z,12Z,15Z,18Z,21Z-Tetracosapentaenoic Acid [endoplasmic_reticulum] -> AMP [endoplasmic_reticulum] + Diphosphate [endoplasmic_reticulum] + (9Z,12Z,15Z,18Z,21Z)-Tetracosapentaenoyl Coenzyme A [endoplasmic_reticulum] | several | - | Slc27a2 | -
Long-Chain-Fatty-Acid Coenzyme A Ligase | ATP [endoplasmic_reticulum] + CoA [endoplasmic_reticulum] + 0.00110621 prot_A0A1B0GRS8 [cytoplasm] + 9Z,12Z,15Z,18Z,21Z-Tetracosapentaenoic Acid [endoplasmic_reticulum] -> AMP [endoplasmic_reticulum] + Diphosphate [endoplasmic_reticulum] + (9Z,12Z,15Z,18Z,21Z)-Tetracosapentaenoyl Coenzyme A [endoplasmic_reticulum] | several | - | Acsl1 | -
Long-Chain-Fatty-Acid Coenzyme A Ligase | ATP [endoplasmic_reticulum] + CoA [endoplasmic_reticulum] + 1.67349 prot_B1ARG5 [cytoplasm] + 9Z,12Z,15Z,18Z,21Z-Tetracosapentaenoic Acid [endoplasmic_reticulum] -> AMP [endoplasmic_reticulum] + Diphosphate [endoplasmic_reticulum] + (9Z,12Z,15Z,18Z,21Z)-Tetracosapentaenoyl Coenzyme A [endoplasmic_reticulum] | several | - | Acsl6 | -
Long-Chain-Fatty-Acid Coenzyme A Ligase | ATP [endoplasmic_reticulum] + CoA [endoplasmic_reticulum] + 2184.88 prot_A0A286YCF3 [cytoplasm] + 9Z,12Z,15Z,18Z,21Z-Tetracosapentaenoic Acid [endoplasmic_reticulum] -> AMP [endoplasmic_reticulum] + Diphosphate [endoplasmic_reticulum] + (9Z,12Z,15Z,18Z,21Z)-Tetracosapentaenoyl Coenzyme A [endoplasmic_reticulum] | several | - | Acsl5 | -
Long-Chain-Fatty-Acid Coenzyme A Ligase | ATP [endoplasmic_reticulum] + CoA [endoplasmic_reticulum] + Cervonic Acid, C22:6 N-3 [endoplasmic_reticulum] + 1.50764 prot_Q9QUJ7 [cytoplasm] -> AMP [endoplasmic_reticulum] + Cervonyl Coenzyme A [endoplasmic_reticulum] + Diphosphate [endoplasmic_reticulum] | several | - | Acsl4 | -
Long-Chain-Fatty-Acid Coenzyme A Ligase | ATP [endoplasmic_reticulum] + CoA [endoplasmic_reticulum] + Cervonic Acid, C22:6 N-3 [endoplasmic_reticulum] + 386.645 prot_D3YZ56 [cytoplasm] -> AMP [endoplasmic_reticulum] + Cervonyl Coenzyme A [endoplasmic_reticulum] + Diphosphate [endoplasmic_reticulum] | several | - | Acsbg1 | -
Long-Chain-Fatty-Acid Coenzyme A Ligase | ATP [endoplasmic_reticulum] + CoA [endoplasmic_reticulum] + Cervonic Acid, C22:6 N-3 [endoplasmic_reticulum] + 14.3669 prot_D3Z4I4 [cytoplasm] -> AMP [endoplasmic_reticulum] + Cervonyl Coenzyme A [endoplasmic_reticulum] + Diphosphate [endoplasmic_reticulum] | several | - | Acsl3 | -
Long-Chain-Fatty-Acid Coenzyme A Ligase | ATP [endoplasmic_reticulum] + CoA [endoplasmic_reticulum] + Cervonic Acid, C22:6 N-3 [endoplasmic_reticulum] + 18.044 prot_Q2XU92 [cytoplasm] -> AMP [endoplasmic_reticulum] + Cervonyl Coenzyme A [endoplasmic_reticulum] + Diphosphate [endoplasmic_reticulum] | several | - | Acsbg2 | -
Long-Chain-Fatty-Acid Coenzyme A Ligase | ATP [endoplasmic_reticulum] + CoA [endoplasmic_reticulum] + Cervonic Acid, C22:6 N-3 [endoplasmic_reticulum] + 5.5421 prot_O35488 [cytoplasm] -> AMP [endoplasmic_reticulum] + Cervonyl Coenzyme A [endoplasmic_reticulum] + Diphosphate [endoplasmic_reticulum] | several | - | Slc27a2 | -
Long-Chain-Fatty-Acid Coenzyme A Ligase | ATP [endoplasmic_reticulum] + CoA [endoplasmic_reticulum] + Cervonic Acid, C22:6 N-3 [endoplasmic_reticulum] + 0.00151309 prot_A0A1B0GRS8 [cytoplasm] -> AMP [endoplasmic_reticulum] + Cervonyl Coenzyme A [endoplasmic_reticulum] + Diphosphate [endoplasmic_reticulum] | several | - | Acsl1 | -
Long-Chain-Fatty-Acid Coenzyme A Ligase | ATP [endoplasmic_reticulum] + CoA [endoplasmic_reticulum] + Cervonic Acid, C22:6 N-3 [endoplasmic_reticulum] + 9.34967 prot_B1ARG5 [cytoplasm] -> AMP [endoplasmic_reticulum] + Cervonyl Coenzyme A [endoplasmic_reticulum] + Diphosphate [endoplasmic_reticulum] | several | - | Acsl6 | -
Long-Chain-Fatty-Acid Coenzyme A Ligase | ATP [endoplasmic_reticulum] + CoA [endoplasmic_reticulum] + Cervonic Acid, C22:6 N-3 [endoplasmic_reticulum] + 2457.99 prot_A0A286YCF3 [cytoplasm] -> AMP [endoplasmic_reticulum] + Cervonyl Coenzyme A [endoplasmic_reticulum] + Diphosphate [endoplasmic_reticulum] | several | - | Acsl5 | -

Subsystem: Fatty acid synthesis